Nucleotide interconversion in Bacteroides thetaiotaomicron VPI-5482
Subsystem of AGORA 1.03 Bacteroides thetaiotaomicron VPI-5482, a genome-scale metabolic model of Bacteroides thetaiotaomicron VPI-5482. It holds 64 reactions and 30 genes.

reaction | equation | compartment | EC | gene rule | PMID
23PDE2: 2,3-Cyclic UMP 3-nucleotidohydrolase | 2,3-cyclic UMP(1-) + H2O => 3-UMP(2-) + H+ | cytosol | - | 6666666.58896.peg.1313 or 6666666.58896.peg.4707 | -
23PDE4: 2,3-Cyclic CMP 3-nucleotidohydrolase | 2,3-Cyclic CMP + H2O => 3-cmp + H+ | cytosol | - | 6666666.58896.peg.1313 or 6666666.58896.peg.4707 | -
23PDE7: 2,3-Cyclic AMP 3-nucleotidohydrolase | 2,3-Cyclic AMP + H2O => 3-AMP(2-) + H+ | cytosol | - | 6666666.58896.peg.1313 or 6666666.58896.peg.4707 | -
23PDE9: 2,3-Cyclic GMP 3-nucleotidohydrolase | 2,3-Cyclic GMP + H2O => 3-GMP + H+ | cytosol | - | 6666666.58896.peg.1313 or 6666666.58896.peg.4707 | -
ADK1: Adenylate Kinase | AMP + ATP <=> 2 ADP | cytosol | 2.7.4.3 | 6666666.58896.peg.4676 | -
ADK2: adenylate kinase (Inorganic triphosphate) | AMP + triphosphate(5-) <=> ADP + Diphosphate | cytosol | 2.7.4.3 | 6666666.58896.peg.4676 | -
ADK3: Adentylate Kinase (GTP) | AMP + GTP <=> ADP + GDP | cytosol | 2.7.4.10, 2.7.4.4 | 6666666.58896.peg.4676 | -
ADSELK: Adenylyl-Selenate Kinase | Adenylylselenate + ATP => 3-Phosphoadenylylselenate + ADP + H+ | cytosol | 2.7.1.25 | 6666666.58896.peg.435 | -
ADSS: Adenylosuccinate Synthase | L-aspartate(1-) + GTP + IMP => N6-(1,2-Dicarboxyethyl)-AMP + GDP + 2 H+ + phosphate | cytosol | 6.3.4.4 | 6666666.58896.peg.1967 | -
AMPN: AMP nucleosidase | AMP + H2O => Adenine + alpha-D-Ribose 5-phosphate | cytosol | 3.2.2.4 | 6666666.58896.peg.933 | -
PUNP1: Purine-Nucleoside Phosphorylase (Adenosine) | Adenosine + phosphate <=> Adenine + alpha-D-Ribose 1-phosphate | cytosol | 2.4.2.1 | 6666666.58896.peg.4853 or 6666666.58896.peg.2010 | -
PUNP7: Purine-Nucleoside Phosphorylase (Xanthosine) | phosphate + xanthosine <=> alpha-D-Ribose 1-phosphate + Xanthine | cytosol | 2.4.2.-, 2.4.2.1 | 6666666.58896.peg.4853 or 6666666.58896.peg.2010 | -
BPNT: 3, 5-Bisphosphate Nucleotidase | H2O + adenosine 3,5-bismonophosphate(4-) => AMP + phosphate | cytosol | 3.1.3.7, 3.1.3.97 | 6666666.58896.peg.433 | -
CYTDK1: ATPcytidine 5-Phosphotransferase | ATP + Cytidine => ADP + CMP + H+ | cytosol | 2.7.1.213, 2.7.1.48 | 6666666.58896.peg.2704 or 6666666.58896.peg.200 | -
CYTDK2: cytidine kinase (GTP) | Cytidine + GTP => CMP + GDP + H+ | cytosol | 2.7.1.213, 2.7.1.48 | 6666666.58896.peg.2704 or 6666666.58896.peg.200 | -
CYTK1: Cytidylate Kinase (CMP) | ATP + CMP <=> ADP + CDP | cytosol | 2.7.4.14, 2.7.4.25 | 6666666.58896.peg.2213 or 6666666.58896.peg.2250 | -
ADK5: adenylate kinase (CTP) | AMP + CTP <=> ADP + CDP | cytosol | - | 6666666.58896.peg.4676 | -
NDPK3: Nucleoside-Diphosphate Kinase (ATP:CDP) | ATP + CDP <=> ADP + CTP | cytosol | 2.7.4.6 | 6666666.58896.peg.4182 | -
RNTR3: ribonucleoside-triphosphate reductase (CTP) | CTP + Reduced thioredoxin => dCTP + H2O + Oxidized thioredoxin | cytosol | 1.17.4.2 | 6666666.58896.peg.2141 | -
ADK8: adenylate kinase (dCTP) | AMP + dCTP <=> ADP + dCDP | cytosol | - | 6666666.58896.peg.4676 | -
CYTK2: Cytidylate Kinase (dCMP) | ATP + dCMP <=> ADP + dCDP | cytosol | 2.7.4.13, 2.7.4.14, 2.7.4.25 | 6666666.58896.peg.2213 or 6666666.58896.peg.2250 | -
NDPK7: Nucleoside-Diphosphate Kinase (ATP:dCDP) | ATP + dCDP <=> ADP + dCTP | cytosol | 2.7.4.6 | 6666666.58896.peg.4182 | -
DGK1: Deoxyguanylate Kinase (dGMP:ATP) | ATP + dGMP <=> ADP + dGDP | cytosol | 2.7.4.12, 2.7.4.13, 2.7.4.8 | 6666666.58896.peg.2153 | -
ADK9: adenylate kinase (dGTP) | AMP + dGTP <=> ADP + dGDP | cytosol | - | 6666666.58896.peg.4676 | -
NDPK5: Nucleoside-Diphosphate Kinase (ATP:dGDP) | ATP + dGDP <=> ADP + dGTP | cytosol | 2.7.4.6 | 6666666.58896.peg.4182 | -
DURIK1: Deoxyuridine Kinase (ATP:Deoxyuridine) | ATP + Deoxyuridine => ADP + dUMP + H+ | cytosol | 2.7.1.145, 2.7.1.21 | 6666666.58896.peg.2437 | -
TMDS: Thymidylate Synthase | dUMP + 5,10-Methylenetetrahydrofolate => 7,8-Dihydrofolate + dTMP | cytosol | 2.1.1.45 | 6666666.58896.peg.2199 | -
DTMPK: DTMP Kinase | ATP + dTMP => ADP + dTDP | cytosol | 2.7.4.12, 2.7.4.13, 2.7.4.9 | - | -
ADK10: adenylate kinase (dTTP) | AMP + dTTP <=> ADP + dTDP | cytosol | - | 6666666.58896.peg.4676 | -
NDPK4: Nucleoside-Diphosphate Kinase (ATP:dTDP) | ATP + dTDP <=> ADP + dTTP | cytosol | 2.7.4.6 | 6666666.58896.peg.4182 | -
URIDK3: ATP:dUMP Phosphotransferase | ATP + dUMP <=> ADP + dUDP | cytosol | - | 6666666.58896.peg.2406 | -
ADK11: adenylate kinase (dUTP) | AMP + dUTP <=> ADP + dUDP | cytosol | - | 6666666.58896.peg.4676 | -
NDPK6: Nucleoside-Diphosphate Kinase (ATP:dUDP) | ATP + dUDP <=> ADP + dUTP | cytosol | 2.7.4.6 | 6666666.58896.peg.4182 | -
DURIPP: Deoxyuridine Phosphorylase | Deoxyuridine + phosphate <=> 2-Deoxy-D-ribose 1-phosphate + uracil | cytosol | 2.4.2.1, 2.4.2.2, 2.4.2.3 | 6666666.58896.peg.4853 or 6666666.58896.peg.2010 | -
IMPD: IMP Dehydrogenase | H2O + IMP + NAD+ => H+ + NADH + Xanthosine 5-phosphate | cytosol | 1.1.1.205 | 6666666.58896.peg.4099 | -
GMPS2: GMP Synthase | ATP + L-glutamine + H2O + Xanthosine 5-phosphate => AMP + L-glutamate(1-) + GMP + 2 H+ + Diphosphate | cytosol | 6.3.5.2 | 226186.12.peg.2480 or 6666666.58896.peg.4551 | -
GK1: Guanylate Kinase (GMP:ATP) | ATP + GMP <=> ADP + GDP | cytosol | 2.7.4.8 | 6666666.58896.peg.2153 | -
GK2: guanylate kinase (GMPdATP) | dATP + GMP <=> dADP + GDP | cytosol | 2.7.4.8 | 6666666.58896.peg.2153 | -
ADK7: adenylate kinase (dATP) | AMP + dATP <=> ADP + dADP | cytosol | - | 6666666.58896.peg.4676 | -
NDPK8: Nucleoside-Diphosphate Kinase (ATP:dADP) | ATP + dADP <=> ADP + dATP | cytosol | 2.7.4.6 | 6666666.58896.peg.4182 | -
r0345: ATP:AMP Phosphotransferase Ec:2.7.4.11 | ATP + dAMP(2-) <=> ADP + dADP | cytosol | - | 6666666.58896.peg.4676 | -
NTD9: 5-Nucleotidase (GMP) | GMP + H2O => Guanosine + phosphate | cytosol | 3.1.3.5 | 6666666.58896.peg.1313 or 6666666.58896.peg.2611 or 6666666.58896.peg.2612 | -
GNNUC: Guanosine ribohydrolase | Guanosine + H2O => Guanine + D-ribose | cytosol | 3.2.2.1, 3.2.2.8 | 6666666.58896.peg.2999 | -
NTD10: 5-Nucleotidase (XMP) | H2O + Xanthosine 5-phosphate => phosphate + xanthosine | cytosol | 3.1.3.5 | 6666666.58896.peg.1313 or 6666666.58896.peg.2611 or 6666666.58896.peg.2612 | -
XTSNH: Xanthosine hydrolase | H2O + xanthosine => D-ribose + Xanthine | cytosol | 3.2.2.1 | 6666666.58896.peg.2999 | -
INSH: Inosine hydrolase | H2O + Inosine => Hypoxanthine + D-ribose | cytosol | 3.2.2.1, 3.2.2.2, 3.2.2.8 | 6666666.58896.peg.2999 | -
NDPK1: Nucleoside-Diphosphate Kinase (ATP:GDP) | ATP + GDP <=> ADP + GTP | cytosol | 2.7.4.6 | 6666666.58896.peg.4182 | -
NDPK2: Nucleoside-Diphosphate Kinase (ATP:UDP) | ATP + UDP <=> ADP + UTP | cytosol | 2.7.4.6 | 226186.12.peg.3989 | -
CTPS1: CTP Synthase (NH3) | ATP + Ammonium + UTP => ADP + CTP + 2 H+ + phosphate | cytosol | 6.3.4.2 | 6666666.58896.peg.619 | -
CYTDK4: UTPcytidine 5-phosphotransferase | Cytidine + UTP => CMP + H+ + UDP | cytosol | - | 6666666.58896.peg.2704 or 6666666.58896.peg.200 | -
RNTR4: ribonucleoside-triphosphate reductase (UTP) | Reduced thioredoxin + UTP => dUTP + H2O + Oxidized thioredoxin | cytosol | 1.17.4.2 | 6666666.58896.peg.2141 | -
UTPATPT: Uridine triphosphate:AMP phosphotransferase | AMP + UTP <=> ADP + UDP | cytosol | - | 6666666.58896.peg.4676 | -
NTD6: 5-Nucleotidase (dAMP) | dAMP(2-) + H2O => 2-deoxyadenosine + phosphate | cytosol | 3.1.3.5, 3.1.3.89 | 6666666.58896.peg.1313 or 6666666.58896.peg.2611 or 6666666.58896.peg.2612 | -
NTD7: 5-Nucleotidase (AMP) | AMP + H2O => Adenosine + phosphate | cytosol | 3.1.3.5 | 6666666.58896.peg.1313 or 6666666.58896.peg.2611 or 6666666.58896.peg.2612 | -
NTD8: 5-Nucleotidase (dGMP) | dGMP + H2O => Deoxyguanosine + phosphate | cytosol | 3.1.3.5, 3.1.3.89 | 6666666.58896.peg.1313 or 6666666.58896.peg.2611 or 6666666.58896.peg.2612 | -
PPGPPDP: guanosine-3,5-bis(diphosphate) 3-diphosphatase | H2O + Guanosine 3,5-bis(diphosphate) => GDP + Diphosphate | cytosol | 3.1.7.2 | 6666666.58896.peg.4258 | -
RNTR1: ribonucleoside-triphosphate reductase (ATP) | ATP + Reduced thioredoxin => dATP + H2O + Oxidized thioredoxin | cytosol | 1.17.4.2 | 6666666.58896.peg.2141 | -
RNTR2: ribonucleoside-triphosphate reductase (GTP) | GTP + Reduced thioredoxin => dGTP + H2O + Oxidized thioredoxin | cytosol | 1.17.4.2 | 6666666.58896.peg.2141 | -
SADT: Sulfate Adenylyltransferase | ATP + H+ + sulfate => 5-adenylyl sulfate(2-) + Diphosphate | cytosol | 2.7.7.4 | 6666666.58896.peg.436 or 6666666.58896.peg.437 | -
ADSK: Adenylyl-Sulfate Kinase | 5-adenylyl sulfate(2-) + ATP => ADP + H+ + Phosphoadenosine phosphosulfate | cytosol | 2.7.1.25 | 6666666.58896.peg.435 | -
TMDK1: Thymidine Kinase (ATP:Thymidine) | ATP + Thymidine => ADP + dTMP + H+ | cytosol | 2.7.1.145, 2.7.1.21 | 6666666.58896.peg.2437 | -
UMPK: UMP Kinase | ATP + UMP <=> ADP + UDP | cytosol | 2.7.4.14, 2.7.4.22, 2.7.4.4 | 6666666.58896.peg.2406 | -
CYTDK3: ITPcytidine 5-phosphotransferase | Cytidine + ITP(3-) => CMP + H+ + IDP(3-) | cytosol | - | 6666666.58896.peg.2213 or 6666666.58896.peg.2250 | -
NDPK9: Nucleoside-Diphosphate Kinase (ATP:IDP) | ATP + IDP(3-) <=> ADP + ITP(3-) | cytosol | 2.7.4.6 | 6666666.58896.peg.4182 | -

Genes: 6666666.58896.peg.1313, 6666666.58896.peg.4707, 6666666.58896.peg.4676, 6666666.58896.peg.435, 6666666.58896.peg.1967, 6666666.58896.peg.933, 6666666.58896.peg.433, 6666666.58896.peg.619, 6666666.58896.peg.2704, 6666666.58896.peg.200, 6666666.58896.peg.2213, 6666666.58896.peg.2250, 6666666.58896.peg.2153, 6666666.58896.peg.2437, 6666666.58896.peg.4853, 6666666.58896.peg.2010, 226186.12.peg.2480, 6666666.58896.peg.4551, 6666666.58896.peg.2999, 6666666.58896.peg.4099, 6666666.58896.peg.4182, 226186.12.peg.3989, 6666666.58896.peg.2611, 6666666.58896.peg.2612, 6666666.58896.peg.4258, 6666666.58896.peg.2141, 6666666.58896.peg.436, 6666666.58896.peg.437, 6666666.58896.peg.2199, 6666666.58896.peg.2406